One subsystem of NT5021 (franciscozorrilla/melanie_screen_GEMs), a genome-scale metabolic model of an organism or community that the file does not name: 18 reactions and 16 genes.
The model file names no subsystems; reactions are grouped by the subsystem or pathway that their identifiers have in BiGG, VMH, KEGG or MetaCyc, so a group may be only a fragment of its pathway.

1. 4-aminobutyrate transaminase, EC 2.6.1.19
   4-Aminobutanoate + 2-Oxoglutarate → L-Glutamate + Succinic semialdehyde  (cytosol)
   Genes: NZ_AP021898_1_466 or NZ_AP021898_1_829

2. N-acetylglutamate synthase, EC 2.3.1.1
   Acetyl-CoA + L-Glutamate → N-Acetyl-L-glutamate + CoA + H+  (cytosol)
   Genes: NZ_AP021898_1_2371

3. Acetylglutamate kinase, EC 2.7.2.8
   N-Acetyl-L-glutamate + ATP → N-Acetyl-L-glutamyl 5-phosphate + ADP  (cytosol)
   Genes: NZ_AP021898_1_1279

4. N-acetyl-g-glutamyl-phosphate reductase, EC 1.2.1.38
   N-Acetyl-L-glutamate 5-semialdehyde + NADP+ + Phosphate ⇌ N-Acetyl-L-glutamyl 5-phosphate + H+ + NADPH  (cytosol)
   Genes: NZ_AP021898_1_1564

5. Acetylornithine transaminase, EC 2.6.1.11
   N2-Acetyl-L-ornithine + 2-Oxoglutarate ⇌ N-Acetyl-L-glutamate 5-semialdehyde + L-Glutamate  (cytosol)
   Genes: NZ_AP021898_1_829

6. Glutamate 5-kinase, EC 2.7.2.11
   ATP + L-Glutamate → ADP + L-Glutamate 5-phosphate  (cytosol)
   Genes: NZ_AP021898_1_584

7. Glutamate-5-semialdehyde dehydrogenase, EC 1.2.1.41
   L-Glutamate 5-phosphate + H+ + NADPH → L-Glutamate 5-semialdehyde + NADP+ + Phosphate  (cytosol)
   Genes: NZ_AP021898_1_583

8. L-glutamate 5-semialdehyde dehydratase (spontaneous)
   L-Glutamate 5-semialdehyde → 1-Pyrroline-5-carboxylate + H+ + H2O  (cytosol)
   Genes: none (spontaneous)

9. 1-pyrroline-5-carboxylate dehydrogenase, EC 1.5.1.12
   1-Pyrroline-5-carboxylate + 2 H2O + NAD+ → L-Glutamate + H+ + NADH  (cytosol)
   Genes: NZ_AP021898_1_2252

10. Pyrroline-5-carboxylate reductase, EC 1.5.1.2
   1-Pyrroline-5-carboxylate + 2 H+ + NADPH → NADP+ + L-Proline  (cytosol)
   Genes: NZ_AP021898_1_2178

11. Proline dehydrogenase, EC 1.5.99.8
   FAD + L-Proline → 1-Pyrroline-5-carboxylate + FADH2 + H+  (cytosol)
   Genes: NZ_AP021898_1_2252

12. Pyrroline-5-carboxylate reductase(nadh), EC 1.5.99.8
   1-Pyrroline-5-carboxylate + 2 H+ + NADH → NAD+ + L-Proline  (cytosol)
   Genes: NZ_AP021898_1_2178

13. Carbamoyl-phosphate synthase (glutamine-hydrolysing), EC 6.3.5.5
   2 ATP + L-Glutamine + H2O + Bicarbonate → 2 ADP + Carbamoyl phosphate + L-Glutamate + 2 H+ + Phosphate  (cytosol)
   Genes: NZ_AP021898_1_1366 or NZ_AP021898_1_1367 or (NZ_AP021898_1_1366 and NZ_AP021898_1_1367) or (NZ_AP021898_1_1366 and NZ_AP021898_1_676)

14. Ornithine carbamoyltransferase, EC 2.1.3.3
   Carbamoyl phosphate + Ornithine ⇌ L-Citrulline + H+ + Phosphate  (cytosol)
   Genes: NZ_AP021898_1_1943

15. Argininosuccinate synthase, EC 6.3.4.5
   L-Aspartate + ATP + L-Citrulline → AMP + N(omega)-(L-Arginino)succinate + H+ + Diphosphate  (cytosol)
   Genes: NZ_AP021898_1_614

16. Argininosuccinate lyase, EC 4.3.2.1
   N(omega)-(L-Arginino)succinate ⇌ L-Arginine + Fumarate  (cytosol)
   Genes: NZ_AP021898_1_861

17. Arginine decarboxylase, EC 4.1.1.19
   L-Arginine + H+ → Agmatine + CO2  (cytosol)
   Genes: NZ_AP021898_1_1844

18. Ornithine transaminase, EC 2.6.1.13
   2-Oxoglutarate + Ornithine → L-Glutamate + L-Glutamate 5-semialdehyde  (cytosol)
   Genes: NZ_AP021898_1_829

Genes: NZ_AP021898_1_466, NZ_AP021898_1_829, NZ_AP021898_1_1279, NZ_AP021898_1_2371, NZ_AP021898_1_1564, NZ_AP021898_1_1844, NZ_AP021898_1_861, NZ_AP021898_1_614, NZ_AP021898_1_1366, NZ_AP021898_1_1367, NZ_AP021898_1_676, NZ_AP021898_1_583, NZ_AP021898_1_584, NZ_AP021898_1_1943, NZ_AP021898_1_2252, NZ_AP021898_1_2178

Subsystem: Arginine and proline metabolism